One subsystem of iYL1228 strain model KP6974, a genome-scale metabolic model of Klebsiella pneumoniae strain KP6974: 18 reactions and 25 genes.

1. Trans-aconitate methyltransferase, EC 2.1.1.144
   Trans-Aconitate + S-Adenosyl-L-methionine -> E-3-carboxy-2-pentenedioate 6-methyl ester + S-Adenosyl-L-homocysteine  (cytosol)
   Genes: KPN_01646

2. Apolipoprotein N-acyltransferase (phosphatidylethanolamine, periplasm)
   Applipoprotein + Phosphatidylethanolamine (dihexadecanoyl, n-C16:0) -> 2-Acyl-sn-glycero-3-phosphoethanolamine (n-C16:0) + Lipoprotein  (periplasm)
   Genes: lpp and lnt

3. Apolipoprotein N-acyltransferase (phosphatidylglycerol, periplasm)
   Applipoprotein + Phosphatidylglycerol (dihexadecanoyl, n-C16:0) -> 2-Acyl-sn-glycero-3-phosphoglycerol (n-C16:0) + Lipoprotein  (periplasm)
   Genes: lpp and lnt

4. Betaine-aldehyde dehydrogenase, EC 1.2.1.8
   Betaine aldehyde + H2O + NAD+ -> Glycine betaine + 2 H+ + NADH  (cytosol)
   Genes: KPN_00585

5. Betaine-aldehyde dehydrogenase, EC 1.2.1.8
   Betaine aldehyde + H2O + NADP+ -> Glycine betaine + 2 H+ + NADPH  (cytosol)
   Genes: KPN_00585

6. Catalase, EC 1.11.1.21, 1.11.1.6
   2 Hydrogen peroxide -> 2 H2O + O2  (cytosol)
   Genes: katE or KPN_01819

7. Cyanide sulfurtransferase, EC 2.8.1.1
   Hydrogen cyanide + Thiosulfate -> H+ + Sulfite + Thiocyanate  (cytosol)
   Genes: glpE

8. DsbC:glutathione thiotransferase
   Protein disulfide isomerase II (oxidized) + 2 Reduced glutathione -> Protein disulfide isomerase II (reduced) + Oxidized glutathione  (periplasm)
   Genes: dsbC

9. DsbD reductase
   Fused thiol:disulfide interchange protein (oxidized) + Reduced thioredoxin -> Fused thiol:disulfide interchange protein (reduced) + Oxidized thioredoxin  (cytosol)
   Genes: dsbD and trxA

10. DsbG:glutathione thiotransferase
   Periplasmic disulfide isomerase/thiol-disulphide oxidase (oxidized) + 2 Reduced glutathione -> Periplasmic disulfide isomerase/thiol-disulphide oxidase (reduced) + Oxidized glutathione  (periplasm)
   Genes: dsbG

11. Flavodoxin reductase (NADPH), EC 1.19.1.1, 1.19.1.
   Flavodoxin (oxidized) - obsolete + H+ + NADPH -> Flavodoxin (reduced) - obsolete + NADP+  (cytosol)
   Genes: (fpr and fldB) or (fpr and fldA)

12. Glutaredoxin reductase, EC 1.8.4.2
   Glutaredoxin (oxidized) + 2 Reduced glutathione -> Glutaredoxin (reduced) + Oxidized glutathione  (cytosol)
   Genes: ydhD or grxC or grxA

13. HCO3 equilibration reaction, EC 4.2.1.1
   CO2 + H2O <-> H+ + Bicarbonate  (cytosol)
   Genes: KPN_02014 or yadF

14. Phosphonate hydrogenase (periplasm)
   H2O + Phosphonate -> Hydrogen + Phosphate  (periplasm)
   Genes: phoA

15. Selenophosphate synthase, EC 2.7.9.3
   ATP C10H12N5O13P3 + H2O + Selenide -> AMP C10H12N5O7P + Phosphate + Selenophosphate  (cytosol)
   Genes: selD

16. Superoxide dismutase, EC 1.15.1.1
   2 H+ + 2 Superoxide anion -> Hydrogen peroxide + O2  (cytosol)
   Genes: sodA or sodB

17. Superoxide dismutase, EC 1.15.1.1
   2 H+ + 2 Superoxide anion -> Hydrogen peroxide + O2  (periplasm)
   Genes: sodC

18. Hydrogen peroxide reductase (thioredoxin), EC 1.11.1.15, 1.11.1.16
   Hydrogen peroxide + Reduced thioredoxin -> 2 H2O + Oxidized thioredoxin  (cytosol)
   Genes: bcp and trxA

Subsystem: Unassigned